One subsystem of Path2Models BMID000000140580, a genome-scale metabolic model of Bacillus cereus (strain G9842): 19 reactions and 41 genes.
The model assigns no subsystems; reactions are grouped by the KEGG pathway of their KEGG reaction, so a group may be only a fragment of its pathway. Arrows are two-way because the pipeline did not curate directions.

- H(+) + H2O + 4-Imidazolone-5-propanoate ⇌ H(+) + N-formimidoyl-L-glutamate(1-) in the intracellular. 4-imidazolone-5-propanoate amidohydrolase (EC 3.5.2.7), encoded by BCG9842_B1558 or MetaCyc_GI5L_3709_MONOMER. KEGG R02288.
- H2O + N-formimidoyl-L-glutamate(1-) ⇌ formamide + L-glutamate in the intracellular. N-Formimino-L-glutamate formiminohydrolase (EC 3.5.3.8), encoded by BCG9842_B1559 or MetaCyc_GI5L_3708_MONOMER. KEGG R02285.
- 3-(imidazol-4-yl)-2-oxopropyl phosphate(2-) + L-glutamate ⇌ L-histidinol phosphate(1-) + 2-oxoglutarate in the intracellular. 5-Amino-2-oxopentanoate:2-oxoglutarate aminotransferase (EC 2.6.1.9), encoded by BCG9842_B2282 or BCG9842_B3771 or MetaCyc_GI5L_1511_MONOMER or MetaCyc_GI5L_2991_MONOMER. KEGG R03243.
- H(+) + H2O + 4-oxoglutaramate ⇌ H(+) + NH4(+) + 2-oxoglutarate in the intracellular. R00270, no gene assigned. KEGG R00270.
- NH4(+) + trans-urocanate ⇌ L-histidine zwitterion in the intracellular. L-histidine ammonia-lyase (urocanate-forming) (EC 4.3.1.3), encoded by BCG9842_B1556 or MetaCyc_GI5L_3711_MONOMER. KEGG R01168.
- H2O + L-histidinal + NAD(+) ⇌ 2 H(+) + NADH(2-) + L-histidine zwitterion in the intracellular. L-histidinal:NAD+ oxidoreductase (EC 1.1.1.23), encoded by BCG9842_B3885 or MetaCyc_GI5L_1401_MONOMER. KEGG R01163.
- 2 H(+) + NADH(2-) + imidazole-4-acetate ⇌ imidazole-4-acetaldehyde + H2O + NAD(+) in the intracellular. Imidazole acetaldehyde:NAD+ oxidoreductase (EC 1.2.1.3), encoded by BCG9842_B1655 or BCG9842_B2450 or BCG9842_B4008 or MetaCyc_GI5L_1280_MONOMER or MetaCyc_GI5L_2823_MONOMER or MetaCyc_GI5L_3612_MONOMER. KEGG R04065.
- H(+) + NADH(2-) + L-histidinal ⇌ L-histidinol(1+) + NAD(+) in the intracellular. L-Histidinol:NAD+ oxidoreductase (EC 1.1.1.23), encoded by BCG9842_B3885 or MetaCyc_GI5L_1401_MONOMER. KEGG R03012.
- L-histidinol(1+) + phosphate ⇌ L-histidinol phosphate(1-) + H2O in the intracellular. L-Histidinol-phosphate phosphohydrolase (EC 3.1.3.15), encoded by BCG9842_B3878 or MetaCyc_GI5L_1408_MONOMER. KEGG R03013.
- H2O + N(tele)-methylhistaminium + dioxygen ⇌ NH4(+) + hydrogen peroxide + 1-methylimidazole-4-acetaldehyde in the intracellular. N-Methylhistamine:oxygen oxidoreductase (deaminating) (copper-containing) (EC 1.4.3.4), encoded by BCG9842_B3289 or BCG9842_B3414. KEGG R04674.
- H(+) + D-erythro-1-(imidazol-4-yl)glycerol 3-phosphate(2-) + 5-amino-1-(5-phospho-D-ribosyl)imidazole-4-carboxamide(2-) + L-glutamate ⇌ 5-[(5-phospho-1-deoxy-D-ribulos-1-ylimino)methylamino]-1-(5-phospho-D-ribosyl)imidazole-4-carboxamide + L-glutamine zwitterion in the intracellular. R04558 (EC 2.4.2.-, 4.1.3.-), encoded by BCG9842_B3881 or BCG9842_B3883 or MetaCyc_GI5L_1403_MONOMER or MetaCyc_GI5L_1405_MONOMER. KEGG R04558.
- 1-(5-phospho-D-ribosyl)-5-[(5-phospho-D-ribosylamino)methylideneamino]imidazole-4-carboxamide(4-) ⇌ 5-[(5-phospho-1-deoxy-D-ribulos-1-ylimino)methylamino]-1-(5-phospho-D-ribosyl)imidazole-4-carboxamide in the intracellular. N-(5'-Phospho-D-ribosylformimino)-5-amino-1- (5''-phospho-D-ribosyl)-4-imidazolecarboxamide ketol-isomerase (EC 5.3.1.16), encoded by BCG9842_B3882 or MetaCyc_GI5L_1404_MONOMER. KEGG R04640.
- L-glutamate + 5-formimidoyltetrahydrofolate(2-) ⇌ N-formimidoyl-L-glutamate(1-) + (6S)-5,6,7,8-tetrahydrofolate in the intracellular. 5-Formiminotetrahydrofolate:L-glutamate N-formiminotransferase (EC 2.1.2.5, 4.3.1.4), encoded by BCG9842_B1559. KEGG R02287.
- H(+) + 4-Imidazolone-5-propanoate ⇌ H(+) + H2O + trans-urocanate in the intracellular. 4,5-Dihydro-4-oxo-5-imidazolepropanoate hydro-lyase (EC 4.2.1.49), encoded by BCG9842_B1557 or MetaCyc_GI5L_3710_MONOMER. KEGG R02914.
- ATP + 5-phosphoribosyl diphosphate ⇌ diphosphate(3-) + 1-(5-phospho-D-ribosyl)-ATP in the intracellular. 1-(5-phospho-D-ribosyl)-ATP:diphosphate phospho-alpha-D-ribosyl-transferase (EC 2.4.2.17), encoded by BCG9842_B3886 or BCG9842_B3887 or MetaCyc_GI5L_1399_MONOMER or MetaCyc_GI5L_1400_MONOMER. KEGG R01071.
- H(+) + diphosphate(3-) + 1-(5-phosphoribosyl)-5'-AMP ⇌ 1-(5-phospho-D-ribosyl)-ATP + H2O in the intracellular. Phosphoribosyl-ATP pyrophosphohydrolase (EC 3.6.1.31), encoded by BCG9842_B3879 or MetaCyc_GI5L_894_MONOMER or MetaCyc_GI5L_1407_MONOMER. KEGG R04035.
- 3-(imidazol-4-yl)-2-oxopropyl phosphate(2-) + H2O ⇌ D-erythro-1-(imidazol-4-yl)glycerol 3-phosphate(2-) in the intracellular. D-erythro-1-(Imidazol-4-yl)glycerol 3-phosphate hydro-lyase (EC 4.2.1.19), encoded by BCG9842_B3884 or MetaCyc_GI5L_1402_MONOMER. KEGG R03457.
- 1-(5-phospho-D-ribosyl)-5-[(5-phospho-D-ribosylamino)methylideneamino]imidazole-4-carboxamide(4-) ⇌ 1-(5-phosphoribosyl)-5'-AMP + H2O in the intracellular. 1-(5-phospho-D-ribosyl)-AMP 1,6-hydrolase (EC 3.5.4.19), encoded by BCG9842_B3880 or MetaCyc_GI5L_1406_MONOMER. KEGG R04037.
- H(+) + H2O + 4-Imidazolone-5-propanoate ⇌ H(+) + formyl-isoglutamine in the intracellular. R04282, no gene assigned. KEGG R04282.

Subsystem: Histidine metabolism